Glycolysis / Gluconeogenesis - Mycobacterium tuberculosis variant bovis BCG Korea 1168P
KEGG pathway mbk00010
Organism: Mycobacterium tuberculosis variant bovis BCG Korea 1168P (Prokaryotes > Bacteria > Actinomycetota > Mycobacterium)
Projected from a reference pathway through KEGG orthologs, so not all of it need apply to this organism.
Class: Metabolism > Carbohydrate metabolism

Glycolysis is the process of converting glucose into pyruvate and generating small amounts of ATP (energy) and NADH (reducing power). It is a central pathway that produces important precursor metabolites: six-carbon compounds of glucose-6P and fructose-6P and three-carbon compounds of glycerone-P, glyceraldehyde-3P, glycerate-3P, phosphoenolpyruvate, and pyruvate. Acetyl-CoA, another important precursor metabolite, is produced by oxidative decarboxylation of pyruvate. When the enzyme genes of this pathway are examined in completely sequenced genomes, the reaction steps of three-carbon compounds from glycerone-P to pyruvate form a conserved core module, which is found in almost all organisms and which sometimes contains operon structures in bacterial genomes. Gluconeogenesis is a synthesis pathway of glucose from noncarbohydrate precursors. It is essentially a reversal of glycolysis with minor variations of alternative paths.

## Glycolysis (Embden-Meyerhof pathway), glucose => pyruvate (module M00001, complete in this genome)
(1) alpha-D-Glucose => alpha-D-Glucose 6-phosphate. ATP + alpha-D-Glucose <=> ADP + alpha-D-Glucose 6-phosphate (R01786, EC 2.7.1.2). Catalysed by glucokinase: K60_006920. Alternatively: Polyphosphate + alpha-D-Glucose <=> Polyphosphate + alpha-D-Glucose 6-phosphate (R02189, EC 2.7.1.63). Catalysed by polyphosphate glucokinase: K60_027940.
(2) alpha-D-Glucose 6-phosphate <=> D-Fructose 6-phosphate (R13199, EC 5.3.1.9). Catalysed by glucose-6-phosphate isomerase: K60_010130.
(3) D-Fructose 6-phosphate => D-Fructose 1,6-bisphosphate. ATP + D-Fructose 6-phosphate <=> ADP + D-Fructose 1,6-bisphosphate (R00756, EC 2.7.1.11). Catalysed by 6-phosphofructokinase 2: K60_021080; ATP-dependent phosphofructokinase / diphosphate-dependent phosphofructokinase: K60_031210.
(4) D-Fructose 1,6-bisphosphate <=> Glycerone phosphate + D-Glyceraldehyde 3-phosphate (R01068, EC 4.1.2.13). Catalysed by fructose-bisphosphate aldolase, class II: K60_003830.
(5) Glycerone phosphate <=> D-Glyceraldehyde 3-phosphate. D-Glyceraldehyde 3-phosphate <=> Glycerone phosphate (R01015, EC 5.3.1.1). Catalysed by triosephosphate isomerase (TIM): K60_015400.
(6) D-Glyceraldehyde 3-phosphate <=> 3-Phospho-D-glyceroyl phosphate. D-Glyceraldehyde 3-phosphate + Orthophosphate + NAD+ <=> 3-Phospho-D-glyceroyl phosphate + NADH + H+ (R01061, EC 1.2.1.12). Catalysed by glyceraldehyde 3-phosphate dehydrogenase (phosphorylating): K60_015380.
(7) 3-Phospho-D-glyceroyl phosphate <=> 3-Phospho-D-glycerate. ATP + 3-Phospho-D-glycerate <=> ADP + 3-Phospho-D-glyceroyl phosphate (R01512, EC 2.7.2.3). Catalysed by phosphoglycerate kinase: K60_015390.
(8) 3-Phospho-D-glycerate <=> 2-Phospho-D-glycerate. 2-Phospho-D-glycerate <=> 3-Phospho-D-glycerate (R01518, EC 5.4.2.11). Catalysed by 2,3-bisphosphoglycerate-dependent phosphoglycerate mutase: K60_005160.
(9) 2-Phospho-D-glycerate <=> Phosphoenolpyruvate. 2-Phospho-D-glycerate <=> Phosphoenolpyruvate + H2O (R00658, EC 4.2.1.11). Catalysed by enolase 1/2/3: K60_010950.
(10) Phosphoenolpyruvate => Pyruvate. ATP + Pyruvate <=> ADP + Phosphoenolpyruvate (R00200, EC 2.7.1.40). Catalysed by pyruvate kinase: K60_017000.

## Gluconeogenesis, oxaloacetate => fructose-6P (module M00003, complete in this genome)
(1) Oxaloacetate => Phosphoenolpyruvate. GTP + Oxaloacetate <=> GDP + Phosphoenolpyruvate + CO2 (R00431, EC 4.1.1.32). Catalysed by phosphoenolpyruvate carboxykinase (GTP): K60_002320. Alternatively: ITP + Oxaloacetate <=> IDP + Phosphoenolpyruvate + CO2 (R00726, EC 4.1.1.32). Catalysed by phosphoenolpyruvate carboxykinase (GTP): K60_002320.
(2) Phosphoenolpyruvate <=> 2-Phospho-D-glycerate. Reaction R00658 (K60_010950), as in step 9 of module M00001.
(3) 2-Phospho-D-glycerate <=> 3-Phospho-D-glycerate. Reaction R01518 (K60_005160), as in step 8 of module M00001.
(4) 3-Phospho-D-glycerate <=> 3-Phospho-D-glyceroyl phosphate. Reaction R01512 (K60_015390), as in step 7 of module M00001.
(5) 3-Phospho-D-glyceroyl phosphate <=> D-Glyceraldehyde 3-phosphate. Reaction R01061 (K60_015380), as in step 6 of module M00001.
(6) D-Glyceraldehyde 3-phosphate <=> Glycerone phosphate. Reaction R01015 (K60_015400), as in step 5 of module M00001.
(7) Glycerone phosphate + D-Glyceraldehyde 3-phosphate <=> D-Fructose 1,6-bisphosphate. Reaction R01068 (K60_003830), as in step 4 of module M00001.
(8) D-Fructose 1,6-bisphosphate => D-Fructose 6-phosphate. D-Fructose 1,6-bisphosphate + H2O <=> D-Fructose 6-phosphate + Orthophosphate (R00762, EC 3.1.3.11). Catalysed by fructose-1,6-bisphosphatase II: K60_011840.

## Pyruvate oxidation, pyruvate => acetyl-CoA (module M00307, complete in this genome)
(1) Pyruvate + Thiamin diphosphate => 2-(alpha-Hydroxyethyl)thiamine diphosphate. Pyruvate + Thiamin diphosphate <=> 2-(alpha-Hydroxyethyl)thiamine diphosphate + CO2 (R00014, EC 1.2.4.1). Catalysed by pyruvate dehydrogenase E1 component: K60_023260.
(2) 2-(alpha-Hydroxyethyl)thiamine diphosphate + Enzyme N6-(lipoyl)lysine <=> [Dihydrolipoyllysine-residue acetyltransferase] S-acetyldihydrolipoyllysine + Thiamin diphosphate (R03270, EC 1.2.4.1). Catalysed by pyruvate dehydrogenase E1 component: K60_023260.
(3) [Dihydrolipoyllysine-residue acetyltransferase] S-acetyldihydrolipoyllysine <=> Acetyl-CoA + Enzyme N6-(dihydrolipoyl)lysine. Acetyl-CoA + Enzyme N6-(dihydrolipoyl)lysine <=> CoA + [Dihydrolipoyllysine-residue acetyltransferase] S-acetyldihydrolipoyllysine (R02569, EC 2.3.1.12). Catalysed by pyruvate dehydrogenase E2 component (dihydrolipoyllysine-residue acetyltransferase): K60_022970.
* Alternative to steps 1-3: Pyruvate => Acetyl-CoA. Pyruvate + CoA + NAD+ <=> Acetyl-CoA + CO2 + NADH + H+ (R00209, EC 1.2.1.104). Catalysed by pyruvate dehydrogenase E1 component: K60_023260; dihydrolipoyl dehydrogenase: K60_004880; pyruvate dehydrogenase E2 component (dihydrolipoyllysine-residue acetyltransferase): K60_022970. Alternatively: 2 Reduced ferredoxin + Acetyl-CoA + CO2 + 2 H+ <=> 2 Oxidized ferredoxin + Pyruvate + CoA (R01196, EC 1.2.7.11). Catalysed by 2-oxoglutarate/2-oxoacid ferredoxin oxidoreductase subunit alpha: K60_025500; 2-oxoglutarate/2-oxoacid ferredoxin oxidoreductase subunit beta: K60_025490.
(4) Enzyme N6-(dihydrolipoyl)lysine <=> Enzyme N6-(lipoyl)lysine. Enzyme N6-(dihydrolipoyl)lysine + NAD+ <=> Enzyme N6-(lipoyl)lysine + NADH + H+ (R07618, EC 1.8.1.4). Catalysed by dihydrolipoyl dehydrogenase: K60_004880.

## Further reactions
* beta-D-Glucose => beta-D-Glucose 6-phosphate. ATP + beta-D-Glucose <=> ADP + beta-D-Glucose 6-phosphate (R01600, EC 2.7.1.2). Catalysed by glucokinase: K60_006920.
* beta-D-Glucose => beta-D-Glucose 6-phosphate. Polyphosphate + beta-D-Glucose <=> Polyphosphate + beta-D-Glucose 6-phosphate (R02187, EC 2.7.1.63). Catalysed by polyphosphate glucokinase: K60_027940.
* alpha-D-Glucose 6-phosphate <=> beta-D-Glucose 6-phosphate (R02739, EC 5.3.1.9). Catalysed by glucose-6-phosphate isomerase: K60_010130.
* alpha-D-Glucose 6-phosphate <=> beta-D-Fructose 6-phosphate (R02740, EC 5.3.1.9). Catalysed by glucose-6-phosphate isomerase: K60_010130.
* D-Fructose 6-phosphate <=> D-Fructose 1,6-bisphosphate. Diphosphate + D-Fructose 6-phosphate <=> Orthophosphate + D-Fructose 1,6-bisphosphate (R00764, EC 2.7.1.90). Catalysed by ATP-dependent phosphofructokinase / diphosphate-dependent phosphofructokinase: K60_031210.
* Pyruvate <=> Phosphoenolpyruvate. ATP + Pyruvate + Orthophosphate <=> AMP + Phosphoenolpyruvate + Diphosphate (R00206, EC 2.7.9.1). Catalysed by pyruvate, orthophosphate dikinase: K60_012130.
* Acetate => Acetyl-CoA. ATP + Acetate + CoA <=> AMP + Diphosphate + Acetyl-CoA (R00235, EC 6.2.1.1). Catalysed by acetyl-CoA synthetase: K60_038040.
* Acetaldehyde <=> Acetate. Acetaldehyde + NAD+ + H2O <=> Acetate + NADH + H+ (R00710, EC 1.2.1.3). Catalysed by aldehyde dehydrogenase (NAD+): K60_002430, K60_001630, K60_008210.
* Acetaldehyde <=> Acetate. Acetaldehyde + NADP+ + H2O <=> Acetate + NADPH + H+ (R00711, EC 1.2.1.-). Catalysed by aldehyde dehydrogenase: K60_004840.
* Ethanol <=> Acetaldehyde. Ethanol + NADP+ <=> Acetaldehyde + NADPH + H+ (R00746, EC 1.1.1.2). Catalysed by alcohol dehydrogenase (NADP+): K60_031580.
* Ethanol <=> Acetaldehyde. Ethanol + NAD+ <=> Acetaldehyde + NADH + H+ (R00754, EC 1.1.1.1). Catalysed by alcohol dehydrogenase: K60_016290; S-(hydroxymethyl)glutathione dehydrogenase / alcohol dehydrogenase: K60_008140; alcohol dehydrogenase, propanol-preferring: K60_019490.
* D-Glucose 1-phosphate <=> alpha-D-Glucose 6-phosphate (R00959, EC 5.4.2.2). Catalysed by phosphoglucomutase: K60_031840.

## Compounds on the reference map, across all species
Pyruvate; Acetyl-CoA; D-Glucose; Acetate; Oxaloacetate; Thiamin diphosphate; Phosphoenolpyruvate; Acetaldehyde; D-Fructose 6-phosphate; D-Glucose 1-phosphate; Glycerone phosphate; D-Glyceraldehyde 3-phosphate; (S)-Lactate; 3-Phospho-D-glycerate; beta-D-Glucose; 3-Phospho-D-glyceroyl phosphate; alpha-D-Glucose; D-Fructose 1,6-bisphosphate; Ethanol; 2-Phospho-D-glycerate; alpha-D-Glucose 6-phosphate; 2,3-Bisphospho-D-glycerate; beta-D-Glucose 6-phosphate; Salicin; 2-(alpha-Hydroxyethyl)thiamine diphosphate; Arbutin; Arbutin 6-phosphate; Salicin 6-phosphate; Enzyme N6-(lipoyl)lysine; Enzyme N6-(dihydrolipoyl)lysine; [Dihydrolipoyllysine-residue acetyltransferase] S-acetyldihydrolipoyllysine

## Modules complete in this genome
* Glycolysis, core module involving three-carbon compounds (M00002)
* Gluconeogenesis, oxaloacetate => fructose-6P (M00003)
* Glycolysis (Embden-Meyerhof pathway), glucose => pyruvate (M00001)
* Pyruvate oxidation, pyruvate => acetyl-CoA (M00307)

## Related pathways
* Citrate cycle (TCA cycle); Pentose phosphate pathway; Starch and sucrose metabolism; Pyruvate metabolism; Propanoate metabolism; Carbon fixation by Calvin cycle
